DNA replication - Helicobacter pylori F16
KEGG pathway hef03030
Organism: Helicobacter pylori F16 (Prokaryotes > Bacteria > Campylobacterota > Helicobacter)
Projected from a reference pathway through KEGG orthologs, so not all of it need apply to this organism.
Class: Genetic Information Processing > Replication and repair

## Genes
dnaQ (HPF16_1443): DNA polymerase III subunit epsilon [K02342; EC 2.7.7.7]
dnaE (HPF16_1356): DNA polymerase III subunit alpha [K02337; EC 2.7.7.7]
dnaX (HPF16_0644): DNA polymerase III subunits gamma and tau [K02343; EC 2.7.7.7]
holB (HPF16_1165): DNA polymerase III subunit delta' [K02341; EC 2.7.7.7]
HPF16_1181: DNA polymerase III subunit delta [K02340; EC 2.7.7.7]
dnaN (HPF16_0853): DNA polymerase III subunit beta [K02338; EC 2.7.7.7]
dnaB (HPF16_0037): replicative DNA helicase [K02314; EC 5.6.2.3]
dnaG (HPF16_0010): DNA primase [K02316; EC 2.7.7.101]
HPF16_0468: DNA primase [K02316; EC 2.7.7.101]
ssb (HPF16_1179): single-strand DNA-binding protein [K03111]
rnhA (HPF16_0670): ribonuclease H [K03469; EC 3.1.26.4]
rnhB (HPF16_1254): ribonuclease HII [K03470; EC 3.1.26.4]
ligA (HPF16_0746): NAD-dependent DNA ligase LigA [K01972; EC 6.5.1.2]
